Pathway: Sulfur metabolism - Amycolatopsis sp. EV170708-02-1
KEGG pathway amye00920
Organism: Amycolatopsis sp. EV170708-02-1 (Prokaryotes > Bacteria > Actinomycetota > Amycolatopsis)
The steps and any description are KEGG's general ones. This genome's genes are matched to them by orthology.
Class: Metabolism > Energy metabolism

Sulfur is an essential element for life and the metabolism of organic sulfur compounds plays an important role in the global sulfur cycle. Sulfur occurs in various oxidation states ranging from +6 in sulfate to -2 in sulfide (H2S). Sulfate reduction can occur in both an energy consuming assimilatory pathway and an energy producing dissimilatory pathway. The assimilatory pathway, which is found in a wide range of organisms, produces reduced sulfur compounds for the biosynthesis of S-containing amino acids and does not lead to direct excretion of sulfide. In the dissimilatory pathway, which is restricted to obligatory anaerobic bacterial and archaeal lineages, sulfate (or sulfur) is the terminal electron acceptor of the respiratory chain producing large quantities of inorganic sulfide. Both pathways start from the activation of sulfate by reaction with ATP to form adenylyl sulfate (APS). In the assimilatory pathway APS is converted to 3'-phosphoadenylyl sulfate (PAPS) and then reduced to sulfite, and sulfite is further reduced to sulfide by the assimilatory sulfite reductase. In the dissimilatory pathway APS is directly reduced to sulfite, and sulfite is further reduced to sulfide by the dissimilatory sulfite reductase. The capacity for oxidation of sulfur is quite widespread among bacteria and archaea, comprising phototrophs and chemolithoautotrophs. The SOX (sulfur-oxidation) system is a well-known sulfur oxidation pathway and is found in both photosynthetic and non-photosynthetic sulfur-oxidizing bacteria. Green sulfur bacteria and purple sulfur bacteria carry out anoxygenic photosynthesis with reduced sulfur compounds such as sulfide and elemental sulfur, as well as thiosulfate (in some species with the SOX system), as the electron donor for photoautotrophic growth. In some chemolithoautotrophic sulfur oxidizers (such as Thiobacillus denitrificans), it has been suggested that dissimilatory sulfur reduction enzymes operate in the reverse direction, forming a sulfur oxidation pathway from sulfite to APS and then to sulfate.

Assimilatory sulfate reduction, sulfate => H2S (module M00176, complete in this genome)
1) Sulfate <=> Adenylyl sulfate. ATP + Sulfate <=> Diphosphate + Adenylyl sulfate (R00529, EC 2.7.7.4). Catalysed by bifunctional enzyme CysN/CysC: cysC (MJQ72_02605); sulfate adenylyltransferase subunit 1: MJQ72_30875; sulfate adenylyltransferase subunit 2: cysD (MJQ72_02600), MJQ72_30870.
2) Adenylyl sulfate => 3'-Phosphoadenylyl sulfate. ATP + Adenylyl sulfate <=> ADP + 3'-Phosphoadenylyl sulfate (R00509, EC 2.7.1.25). Catalysed by bifunctional enzyme CysN/CysC: cysC.
3) 3'-Phosphoadenylyl sulfate => Sulfite. Thioredoxin + 3'-Phosphoadenylyl sulfate <=> Thioredoxin disulfide + Sulfite + Adenosine 3',5'-bisphosphate (R02021, EC 1.8.4.8). Catalysed by phosphoadenosine phosphosulfate reductase: MJQ72_30865.
4) Sulfite <=> Hydrogen sulfide. Hydrogen sulfide + 6 Oxidized ferredoxin + 3 H2O <=> Sulfite + 6 Reduced ferredoxin + 6 H+ (R00859, EC 1.8.7.1). Catalysed by sulfite reductase (ferredoxin): MJQ72_30855.

Further reactions
  O-Succinyl-L-homoserine + Hydrogen sulfide => Succinate + L-Homocysteine. O-Succinyl-L-homoserine + Hydrogen sulfide <=> L-Homocysteine + Succinate (R01288, EC 2.5.1.48). Catalysed by cystathionine gamma-synthase: MJQ72_15000.
  Thiosulfate => Sulfite. Thiosulfate + Cyanide ion <=> Sulfite + Thiocyanate (R01931, EC 2.8.1.1). Catalysed by thiosulfate/3-mercaptopyruvate sulfurtransferase: MJQ72_04930, MJQ72_43695.
  L-Homoserine => O-Succinyl-L-homoserine. Succinyl-CoA + L-Homoserine <=> CoA + O-Succinyl-L-homoserine (R01777, EC 2.3.1.46). Catalysed by homoserine O-acetyltransferase/O-succinyltransferase: MJQ72_15925, MJQ72_19920.
  Taurine => Sulfite. Taurine + 2-Oxoglutarate + Oxygen <=> Sulfite + Aminoacetaldehyde + Succinate + CO2 (R05320, EC 1.14.11.17). Catalysed by taurine dioxygenase: MJQ72_40085.
  Alkanesulfonate => Sulfite. Alkanesulfonate + Reduced FMN + Oxygen <=> Aldehyde + FMN + Sulfite + H2O (R07210, EC 1.14.14.5). Catalysed by FMN reductase: MJQ72_34910, MJQ72_44280; alkanesulfonate monooxygenase: MJQ72_09895, MJQ72_16570, MJQ72_20465, MJQ72_20470, MJQ72_43265.
  Dimethyl sulfone => Methanesulfonic acid. Dimethyl sulfone + 2 Reduced FMN + 2 Oxygen <=> Methanesulfonic acid + Formaldehyde + 2 FMN + 2 H2O (R10203, EC 1.14.14.35). Catalysed by dimethylsulfone monooxygenase: sfnG (MJQ72_35610).
  Methanesulfonic acid => Sulfite. Methanesulfonic acid + NADH + H+ + Oxygen <=> Formaldehyde + NAD+ + Sulfite + H2O (R09513, EC 1.14.13.111). Catalysed by toluene monooxygenase system ferredoxin subunit: MJQ72_20530.
  Methanesulfonic acid => Sulfite. Methanesulfonic acid + Reduced FMN + Oxygen <=> FMN + Sulfite + H2O + Formaldehyde (R10206, EC 1.14.14.34, 1.14.14.5). Catalysed by FMN reductase: MJQ72_34910, MJQ72_44280; alkanesulfonate monooxygenase: MJQ72_09895, MJQ72_16570, MJQ72_20465, MJQ72_20470, MJQ72_43265.

Other genes on the map
  MJQ72_20455: ABC transporter substrate-binding protein [K15553]
  MJQ72_20490: NrtA/SsuA/CpmA family ABC transporter substrate-binding protein [K15553]
  MJQ72_32890: ABC transporter substrate-binding protein [K15553]
  MJQ72_20485: ABC transporter permease [K15554]
  MJQ72_32880: ABC transporter permease [K15554]
  MJQ72_20480: ABC transporter ATP-binding protein [K15555; EC 7.6.2.14]
  MJQ72_32885: ABC transporter ATP-binding protein [K15555; EC 7.6.2.14]

Compounds on the reference map, across all species
Acetate; Succinate; 3'-Phosphoadenylyl sulfate; Adenosine 3',5'-bisphosphate; Sulfate; L-Serine; L-Methionine; Acetaldehyde; Sulfur; Sulfite; L-Cysteine; L-Homocysteine; Propanoate; Adenylyl sulfate; Taurine; L-Homoserine; Hydrogen sulfide; Thiosulfate; Methanethiol; Acrylic acid; Dimethyl sulfide; Propenoyl-CoA; O-Acetyl-L-serine; 3-Hydroxypropanoate; O-Succinyl-L-homoserine; 4-Methylthio-2-oxobutanoic acid; Trithionate; Tetrathionate; S-Methyl-L-methionine; 2-(Methylthio)ethanesulfonate; S,S-Dimethyl-beta-propiothetin; 3-(Methylthio)propanoate; Dimethyl sulfone; Dimethyl sulfoxide; Methanesulfonic acid; Alkanesulfonate; S-Sulfanylglutathione; Polysulfide; 3-(Methylthio)propanoyl-CoA; 3-(Methylthio)acryloyl-CoA; (2R)-2-Hydroxy-4-(methylsulfanyl)butanoate; (2R)-4-(Dimethylsulfaniumyl)-2-hydroxybutanoate; Protein-trisulfide; 3-Aminopropyl(dimethyl)sulfanium; 3-Dimethylsulfoniopropionaldehyde

Modules complete in this genome
  Assimilatory sulfate reduction, sulfate => H2S (M00176)

Related pathways
  Glycine, serine and threonine metabolism; Cysteine and methionine metabolism; Propanoate metabolism; Methane metabolism; Other carbon fixation pathways
